pyruvate fermentation to (R)-acetoin II in Turicimonas muris
Subsystem of YL45 (AGStecher/OMM12-Resource), a genome-scale metabolic model of Turicimonas muris. It holds 7 reactions and 2 genes.

reaction | equation | compartment | EC | gene rule | PMID
pyruvate:pyruvate acetaldehydetransferase (decarboxylating) | H+ + 2 Pyruvate => CO2 + ALCTT | cytosol | 2.2.1.6, 4.1.3.18 | QQQ97121_1 and QQQ97122_1 | -
2-Acetolactate pyruvate-lyase (carboxylating) | ALCTT + TPP <=> Pyruvate + 2-Hydroxyethyl-ThPP | cytosol | 2.2.1.6, 4.1.3.18 | QQQ97121_1 and QQQ97122_1 | -
pyruvate:thiamin diphosphate acetaldehydetransferase (decarboxylating) | H+ + Pyruvate + TPP => CO2 + 2-Hydroxyethyl-ThPP | cytosol | 2.2.1.6, 4.1.3.18 | QQQ97121_1 and QQQ97122_1 | -
(S)-2-Aceto-2-hydroxybutanoate pyruvate-lyase (carboxylating) | 2-Hydroxyethyl-ThPP + 2-Oxobutyrate <=> TPP + 2-Aceto-2-hydroxybutanoate | cytosol | 2.2.1.6, 4.1.3.18 | QQQ97121_1 and QQQ97122_1 | -
(S)-2-Acetolactate pyruvate-lyase (carboxylating) | TPP + (2S)-2-hydroxy-2-methyl-3-oxobutanoate <=> Pyruvate + 2-Hydroxyethyl-ThPP | cytosol | 2.2.1.6, 4.1.3.18 | QQQ97121_1 and QQQ97122_1 | -
pyruvate:2-oxobutanoate acetaldehydetransferase (decarboxylating) | H+ + Pyruvate + 2-Oxobutyrate => CO2 + 2-Aceto-2-hydroxybutanoate | cytosol | 2.2.1.6, 4.1.3.18 | QQQ97121_1 and QQQ97122_1 | -
pyruvate:pyruvate acetaldehydetransferase (decarboxylating) | H+ + 2 Pyruvate => CO2 + (2S)-2-hydroxy-2-methyl-3-oxobutanoate | cytosol | 2.2.1.6, 4.1.3.18 | QQQ97121_1 and QQQ97122_1 | -